One subsystem of GCA_002222615.2 (dienerlab/2026_strain_course), a genome-scale metabolic model of an organism or community that the file does not name: 33 reactions and 3 genes.

1. Butanoate:CoA ligase (AMP-forming), EC 6.2.1.2, 6.2.1.3
   ATP + CoA + Butyrate -> H+ + AMP + PPi + Butyryl-CoA  (cytosol)
   Genes: CP022412_2_1114 or CP022412_2_421 or CP022412_2_980

2. Palmitate:CoA ligase (AMP-forming), EC 6.2.1.2, 6.2.1.3
   ATP + CoA + Palmitate -> H+ + AMP + PPi + Palmitoyl-CoA  (cytosol)
   Genes: CP022412_2_1114 or CP022412_2_421 or CP022412_2_980

3. FACOAL140(ISO), EC 6.2.1.2, 6.2.1.3
   ATP + CoA + fa1 -> AMP + PPi + fa1coa  (cytosol)
   Genes: CP022412_2_1114 or CP022412_2_421 or CP022412_2_980

4. FACOAL150(anteiso), EC 6.2.1.2, 6.2.1.3
   ATP + CoA + fa4 -> AMP + PPi + fa4coa  (cytosol)
   Genes: CP022412_2_1114 or CP022412_2_421 or CP022412_2_980

5. FACOAL150(ISO), EC 6.2.1.2, 6.2.1.3
   ATP + CoA + fa3 -> AMP + PPi + fa3coa  (cytosol)
   Genes: CP022412_2_1114 or CP022412_2_421 or CP022412_2_980

6. FACOAL160(ISO), EC 6.2.1.2, 6.2.1.3
   ATP + CoA + fa6 -> AMP + PPi + fa6coa  (cytosol)
   Genes: CP022412_2_1114 or CP022412_2_421 or CP022412_2_980

7. FACOAL170(anteiso), EC 6.2.1.2, 6.2.1.3
   ATP + CoA + fa12 -> AMP + PPi + fa12coa  (cytosol)
   Genes: CP022412_2_1114 or CP022412_2_421 or CP022412_2_980

8. FACOAL170(ISO), EC 6.2.1.2, 6.2.1.3
   ATP + CoA + fa11 -> AMP + PPi + fa11coa  (cytosol)
   Genes: CP022412_2_1114 or CP022412_2_421 or CP022412_2_980

9. acyl-coenzyme A ligase, EC 6.2.1.2, 6.2.1.3
   ATP + CoA + Myristic acid -> H+ + AMP + PPi + Myristoyl-CoA  (cytosol)
   Genes: CP022412_2_1114 or CP022412_2_421 or CP022412_2_980

10. fatty-acid-CoA ligase (decanoate transport via vectoral Co-A coupling), EC 6.2.1.2, 6.2.1.3
   ATP [cytosol] + CoA [cytosol] + H+ [extracellular space] + Decanoate [extracellular space] -> 2 H+ [cytosol] + AMP [cytosol] + PPi [cytosol] + Decanoyl-CoA [cytosol]
   Genes: CP022412_2_1114 or CP022412_2_421 or CP022412_2_980

11. fatty-acid-CoA ligase (dodecanoate transport via vectoral Co-A coupling), EC 6.2.1.2, 6.2.1.3
   ATP [cytosol] + CoA [cytosol] + H+ [extracellular space] + ddca [extracellular space] -> 2 H+ [cytosol] + AMP [cytosol] + PPi [cytosol] + Lauroyl-CoA [cytosol]
   Genes: CP022412_2_1114 or CP022412_2_421 or CP022412_2_980

12. fatty-acid-CoA ligase (tetradecanoate transport via vectoral Co-A coupling), EC 6.2.1.2, 6.2.1.3
   ATP [cytosol] + CoA [cytosol] + H+ [extracellular space] + Myristic acid [extracellular space] -> 2 H+ [cytosol] + AMP [cytosol] + PPi [cytosol] + Myristoyl-CoA [cytosol]
   Genes: CP022412_2_1114 or CP022412_2_421 or CP022412_2_980

13. fatty-acid-CoA ligase (tetradecenoate transport via vectoral Co-A coupling), EC 6.2.1.2, 6.2.1.3
   ATP [cytosol] + CoA [cytosol] + H+ [extracellular space] + tetradecenoate [extracellular space] -> H+ [cytosol] + AMP [cytosol] + PPi [cytosol] + Tetradecenoyl-CoA [cytosol]
   Genes: CP022412_2_1114 or CP022412_2_421 or CP022412_2_980

14. fatty-acid-CoA ligase (hexadecanoate transport via vectoral Co-A coupling), EC 6.2.1.2, 6.2.1.3
   ATP [cytosol] + CoA [cytosol] + H+ [extracellular space] + Palmitate [extracellular space] -> 2 H+ [cytosol] + AMP [cytosol] + PPi [cytosol] + Palmitoyl-CoA [cytosol]
   Genes: CP022412_2_1114 or CP022412_2_421 or CP022412_2_980

15. fatty-acid-CoA ligase (hexadecenoate transport via vectoral Co-A coupling), EC 6.2.1.2, 6.2.1.3
   ATP [cytosol] + CoA [cytosol] + H+ [extracellular space] + hexadecenoate [extracellular space] -> H+ [cytosol] + AMP [cytosol] + PPi [cytosol] + Hexadecenoyl-CoA [cytosol]
   Genes: CP022412_2_1114 or CP022412_2_421 or CP022412_2_980

16. fatty-acid-CoA ligase (octadecanoate transport via vectoral Co-A coupling), EC 6.2.1.2, 6.2.1.3
   ATP [cytosol] + CoA [cytosol] + H+ [extracellular space] + ocdca [extracellular space] -> 2 H+ [cytosol] + AMP [cytosol] + PPi [cytosol] + strcoa [cytosol]
   Genes: CP022412_2_1114 or CP022412_2_421 or CP022412_2_980

17. fatty-acid-CoA ligase (octadecenoate transport via vectoral Co-A coupling), EC 6.2.1.2, 6.2.1.3
   ATP [cytosol] + CoA [cytosol] + H+ [extracellular space] + octadecenoate [extracellular space] -> H+ [cytosol] + AMP [cytosol] + PPi [cytosol] + Octadecenoyl-CoA [cytosol]
   Genes: CP022412_2_1114 or CP022412_2_421 or CP022412_2_980

18. fatty-acid-CoA ligase (hexanoate transport via vectoral Co-A coupling), EC 6.2.1.2, 6.2.1.3
   ATP [cytosol] + CoA [cytosol] + H+ [extracellular space] + Hexanoate [extracellular space] -> 2 H+ [cytosol] + AMP [cytosol] + PPi [cytosol] + Hexanoyl-CoA [cytosol]
   Genes: CP022412_2_1114 or CP022412_2_421 or CP022412_2_980

19. fatty-acid-CoA ligase (octanoate transport via vectoral Co-A coupling), EC 6.2.1.2, 6.2.1.3
   ATP [cytosol] + CoA [cytosol] + H+ [extracellular space] + octanoate [extracellular space] -> 2 H+ [cytosol] + AMP [cytosol] + PPi [cytosol] + Octanoyl-CoA [cytosol]
   Genes: CP022412_2_1114 or CP022412_2_421 or CP022412_2_980

20. octanoyl-CoA ligase, EC 6.2.1.2, 6.2.1.3
   ATP + CoA + octanoate -> H+ + AMP + PPi + Octanoyl-CoA  (cytosol)
   Genes: CP022412_2_1114 or CP022412_2_421 or CP022412_2_980

21. fatty-acid--CoA ligase (octadecynoate), EC 6.2.1.2, 6.2.1.3
   ATP + CoA + octadecynoate -> AMP + PPi + Octadecynoyl-CoA  (cytosol)
   Genes: CP022412_2_1114 or CP022412_2_421 or CP022412_2_980

22. acyl-coenzyme A ligase, EC 6.2.1.2, 6.2.1.3
   ATP + CoA + ocdca -> H+ + AMP + PPi + strcoa  (cytosol)
   Genes: CP022412_2_1114 or CP022412_2_421 or CP022412_2_980

23. acyl-coenzyme A ligase, EC 6.2.1.2, 6.2.1.3
   ATP + CoA + ddca -> H+ + AMP + PPi + Lauroyl-CoA  (cytosol)
   Genes: CP022412_2_1114 or CP022412_2_421 or CP022412_2_980

24. fatty-acid--CoA ligase (decanoate), peroxisomal, EC 6.2.1.2, 6.2.1.3
   ATP + CoA + Decanoate -> H+ + AMP + PPi + Decanoyl-CoA  (cytosol)
   Genes: CP022412_2_1114 or CP022412_2_421 or CP022412_2_980

25. fatty-acid--CoA ligase (Iso-C16:1), EC 6.2.1.2, 6.2.1.3
   ATP + CoA + Fatty acid (Iso-C16:1) <-> H+ + AMP + PPi + Iso-C16:1 CoA  (cytosol)
   Genes: CP022412_2_1114 or CP022412_2_421 or CP022412_2_980

26. fatty-acid--CoA ligase (anteiso-C17:1), EC 6.2.1.2, 6.2.1.3
   ATP + CoA + Fatty acid (Anteiso-C17:1) <-> H+ + AMP + PPi + Anteiso-C17:1 CoA  (cytosol)
   Genes: CP022412_2_1114 or CP022412_2_421 or CP022412_2_980

27. fatty-acid--CoA ligase (Iso-C17:1), EC 6.2.1.2, 6.2.1.3
   ATP + CoA + Fatty acid (Iso-C17:1) <-> H+ + AMP + PPi + Iso-C17:1 CoA  (cytosol)
   Genes: CP022412_2_1114 or CP022412_2_421 or CP022412_2_980

28. fatty-acid--CoA ligase (Iso-C14:0), EC 6.2.1.2, 6.2.1.3
   ATP + CoA + fa1 -> AMP + PPi + Iso-C14:0 CoA  (cytosol)
   Genes: CP022412_2_1114 or CP022412_2_421 or CP022412_2_980

29. fatty-acid--CoA ligase (anteiso-C15:0), EC 6.2.1.2, 6.2.1.3
   ATP + CoA + fa4 -> AMP + PPi + Anteiso-C15:0 CoA  (cytosol)
   Genes: CP022412_2_1114 or CP022412_2_421 or CP022412_2_980

30. fatty-acid--CoA ligase (Iso-C15:0), EC 6.2.1.2, 6.2.1.3
   ATP + CoA + fa3 -> AMP + PPi + Iso-C15:0 CoA  (cytosol)
   Genes: CP022412_2_1114 or CP022412_2_421 or CP022412_2_980

31. fatty-acid--CoA ligase (Iso-C16:0), EC 6.2.1.2, 6.2.1.3
   ATP + CoA + fa6 -> AMP + PPi + Iso-C16:0 CoA  (cytosol)
   Genes: CP022412_2_1114 or CP022412_2_421 or CP022412_2_980

32. fatty-acid--CoA ligase (Iso-C17:0), EC 6.2.1.2, 6.2.1.3
   ATP + CoA + fa11 -> AMP + PPi + Iso-C17:0 CoA  (cytosol)
   Genes: CP022412_2_1114 or CP022412_2_421 or CP022412_2_980

33. acyl coa transferase (c18:1(c9)), EC 6.2.1.2, 6.2.1.3
   ATP + CoA + Oleate -> H+ + AMP + PPi + cis-octadec-9-enoyl-coa  (cytosol)
   Genes: CP022412_2_1114 or CP022412_2_421 or CP022412_2_980

Subsystem: long-chain fatty acid activation